iCBI665 (EarthToMooney/scRBA), a genome-scale metabolic model of an organism or community that the file does not name: subsystems with one or two reactions
The model file names no subsystems; reactions are grouped by the subsystem or pathway that their identifiers have in BiGG, VMH, KEGG or MetaCyc, so a group may be only a fragment of its pathway.

1. Inorganic diphosphatase, EC 3.6.1.1
   2 Phosphate [cytosol_0] + 2 H plus [extracellular space] => H2O [cytosol_0] + PPi [cytosol_0] + H plus [cytosol_0]
   Genes: CLO1313_RS04240_CDS_1
2. Malic enzyme (NADP), EC 1.1.1.38, 1.1.1.39
   NADP + L Malate => CO2 + Pyruvate + NADPH  (cytosol_0)
   Genes: CLO1313_RS09500_CDS_1
Subsystem: Anaplerotic Reactions

1. Pyruvate dehydrogenase (acetyl-transferring), EC 1.2.4.1, 2.2.1.6, 4.1.1.1
   H plus + Pyruvate + TPP => CO2 + 2 Hydroxyethyl ThPP  (cytosol_0)
   Genes: CLO1313_RS00530_CDS_1 or CLO1313_RS00535_CDS_1 or CLO1313_RS01575_CDS_1
Subsystem: Glycolysis / Gluconeogenesis;Alanine and aspartate metabolism

1. Beta-N-acetylhexosaminidase, cytosol, EC 3.2.1.52
   H2O + Chitobiose => 2 N Acetyl D glucosamine  (cytosol_0)
   Genes: CLO1313_RS09635_CDS_1
2. N acetylglucosamine 6 phosphate synthase, EC 2.3.1.4
   Acetyl CoA + D Glucosamine phosphate => H plus + CoA + N Acetyl D glucosamine 6 phosphate  (cytosol_0)
   Genes: CLO1313_RS14490_CDS_1
Subsystem: Aminosugars metabolism

1. Glutamate synthase (NADH), EC 1.4.1.14
   H plus + NADH + 2 Oxoglutarate + L Glutamine => NAD + 2 L Glutamate  (cytosol_0)
   Genes: CLO1313_RS09345_CDS_1 or CLO1313_RS07420_CDS_1 or CLO1313_RS08370_CDS_1 or CLO1313_RS09335_CDS_1 or CLO1313_RS08490_CDS_1
Subsystem: Glutamate metabolism;Nitrogen metabolism

1. Urease, EC 3.5.1.5
   H2O + 2 H plus + Urea => CO2 + 2 NH3  (cytosol_0)
   Genes: CLO1313_RS12615_CDS_1 and CLO1313_RS12620_CDS_1 and CLO1313_RS12625_CDS_1 and CLO1313_RS12595_CDS_1 and CLO1313_RS12600_CDS_1 and CLO1313_RS12605_CDS_1 and CLO1313_RS12610_CDS_1 and CLO1313_RS12615_CDS_1
Subsystem: UREA CYCLE

1. Hydroxylamine reductase, EC 1.7.1.10, 1.7.99.1
   H2O + NH3 + NAD <=> 2 H plus + NADH + Hydroxylamine  (cytosol_0)
   Genes: CLO1313_RS11135_CDS_1
Subsystem: Nitrite metabolism

1. 5-Oxoproline amidohydrolase (ATP-hydrolysing) (ir), EC 3.5.2.9, 2.3.2.4, 4.3.2.6
   2 H2O + ATP + 5 Oxoproline <=> Phosphate + H plus + ADP + L Glutamate  (cytosol_0)
   Genes: Unknown
Subsystem: Glutathione metabolism

1. Pyruvate carboxylase, EC 6.4.1.1
   H2O + CO2 + Pyruvate + ATP => Phosphate + 2 H plus + ADP + Oxaloacetate  (cytosol_0)
   Genes: CLO1313_RS07685_CDS_1 or CLO1313_RS08660_CDS_1 or CLO1313_RS08665_CDS_1
Subsystem: TCA cycle

1. Alanine glyoxylate aminotransferase, EC 2.6.1.44
   L Alanine + Glyoxalate <=> Pyruvate + Glycine  (cytosol_0)
   Genes: CLO1313_RS09935_CDS_1
2. Serine-pyruvate aminotransferase, EC 2.6.1.51
   Pyruvate + L Serine <=> L Alanine + Hydroxypyruvate  (cytosol_0)
   Genes: CLO1313_RS09935_CDS_1
Subsystem: Alanine, aspartate and glutamate metabolism

1. CTP synthase  NH3, EC 6.3.4.2
   NH3 + ATP + UTP => Phosphate + 2 H plus + ADP + CTP  (cytosol_0)
   Genes: CLO1313_RS13185_CDS_1
Subsystem: Nucleotide Metabolism

1. Thiamine diphosphokinase, EC 2.7.6.2
   ATP + Thiamin => H plus + TPP + AMP  (cytosol_0)
   Genes: CLO1313_RS08385_CDS_1
2. Thiamine diphosphate kinase, EC 2.7.4.15, 2.7.6.2
   TPP + ATP => ADP + Thiamin triphosphate  (cytosol_0)
   Genes: CLO1313_RS08385_CDS_1
Subsystem: Thiamine metabolism

1. Glycolate dehydrogenase (NAD), EC 1.1.1.26, 1.1.1.29
   NAD + Glycolate <=> H plus + NADH + Glyoxalate  (cytosol_0)
   Genes: CLO1313_RS09880_CDS_1
Subsystem: Glyoxylate Metabolism

1. hydrogen-sulfide:NADP+ oxidoreductase, EC 1.8.1.2
   3 H plus + 3 NADPH + Sulfite => 3 H2O + 3 NADP + H2S  (cytosol_0)
   Genes: CLO1313_RS13285_CDS_1 or CLO1313_RS13290_CDS_1 or CLO1313_RS13385_CDS_1
Subsystem: superpathway of L-methionine biosynthesis (by sulfhydrylation)

1. Sulfite reductase (ferredoxin), EC 1.8.7.1
   6 H plus + 6 Reducedferredoxin + Sulfite => 3 H2O + 6 Oxidizedferredoxin + H2S  (cytosol_0)
   Genes: CLO1313_RS00655_CDS_1 or CLO1313_RS00660_CDS_1
Subsystem: Sulfur metabolism

1. propanoyl-CoA:(2S)-methylmalonyl-CoA malonyltransferase (cyclizing);, EC 2.3.1.94
   12 H plus + 6 NADPH + Propionyl CoA + 6 D methylmalonyl CoA => H2O + 6 CO2 + 6 NADP + 7 CoA + 6doer  (cytosol_0)
   Genes: CLO1313_RS10625_CDS_1
Subsystem: Biosynthesis of 12-, 14- and 16-membered macrolides

1. Cellobiose phosphorylase, EC 2.4.1.20
   Phosphate + CELB => D Glucose + Glucose 1 phosphate  (cytosol_0)
   Genes: CLO1313_RS09885_CDS_1
Subsystem: Cellulose Metabolism

1. O-Succinyl-L-homoserine succinate-lyase (deaminating;2-oxobutanoate-forming), EC 2.5.1.48
   H2O + O Succinyl L homoserine => H plus + NH3 + 2 Oxobutyrate + Succinate  (cytosol_0)
   Genes: CLO1313_RS11800_CDS_1 or CLO1313_RS01965_CDS_1
Subsystem: Methionine and cysteine metabolism

1. Dolichyl-phosphate beta-D-mannosyltransferase, EC 2.4.1.83
   H plus + GDP mannose + Dolichyl phosphate => GDP + Dolichyl phosphate D mannose  (cytosol_0)
   Genes: CLO1313_RS03325_CDS_1 or CLO1313_RS03340_CDS_1 or CLO1313_RS03350_CDS_1
Subsystem: N-Glycan biosynthesis

1. Methylglyoxal synthase, EC 4.2.3.3
   Glycerone phosphate => Phosphate + 2 Oxopropanal  (cytosol_0)
   Genes: CLO1313_RS10830_CDS_1
Subsystem: Methylglyoxal Metabolism

1. Biotin acetyl CoA carboxylase ligase, EC 6.2.1.11, 6.3.4.9, 6.3.4.10, 6.3.4.11, 6.3.4.15
   ATP + BIOT => PPi + Biotinyl 5 AMP  (cytosol_0)
   Genes: CLO1313_RS00890_CDS_1
Subsystem: Biotin metabolism

1. delta2-isopentenyl-diphosphate:tRNA isopentenyltransferase, EC 2.5.1.75
   DMAPP + tRNA <=> PPi + 6ipadtrna  (cytosol_0)
   Genes: CLO1313_RS07320_CDS_1
Subsystem: Zeatin biosynthesis

1. Fatty acid  CoA ligase  hexadecanoate, EC 6.2.1.3
   ATP + CoA + Palmitate => PPi + H plus + AMP + Palmitoyl CoA  (cytosol_0)
   Genes: CLO1313_RS05220_CDS_1
Subsystem: Fatty acid activation

1. 2-Dehydro-3-deoxy-D-gluconate:NAD+ 5-oxidoreductase, EC 1.1.1.125, 1.1.1.127
   NAD + 2 keto 3 deoxygluconate <=> H plus + NADH + 2 5 Diketo 3 deoxy D gluconate  (cytosol_0)
   Genes: CLO1313_RS04200_CDS_1
2. Xylitol dehydrogenase  D xyulose forming, EC 1.1.1.9, 1.1.1.14
   H plus + NADH + D Lyxulose => NAD + Xylitol  (cytosol_0)
   Genes: CLO1313_RS00395_CDS_1 and Unknown
Subsystem: Pentose and glucuronate interconversions

1. Homoserine dehydrogenase, EC 1.1.1.3
   H plus + NADPH + L Aspartate4 semialdehyde => NADP + L Homoserine  (cytosol_0)
   Genes: CLO1313_RS09815_CDS_1 or CLO1313_RS04475_CDS_1
Subsystem: Glycine, serine and threonine metabolism;Lysine biosynthesis

1. N-Acetylneuraminate pyruvate-lyase, EC 2.5.1.56
   H2O + Phosphoenolpyruvate + N Acetyl D mannosamine => Phosphate + Neu5Ac  (cytosol_0)
   Genes: CLO1313_RS14750_CDS_1 or CLO1313_RS01170_CDS_1
Subsystem: Murein Biosynthesis

1. Dihydoorotic acid dehydrogenase, EC 1.3.98.1
   NAD + S Dihydroorotate => H plus + NADH + Orotate  (cytosol_0)
   Genes: CLO1313_RS06450_CDS_1 and CLO1313_RS06445_CDS_1
Subsystem: Pyrimidine Biosynthesis

1. (R)-3-Hydroxybutanoyl-CoA:NADP+ oxidoreductase, EC 1.1.1.36
   NADP + 3 Hydroxybutanoyl CoA <=> 2 H plus + NADPH + Acetoacetyl CoA  (cytosol_0)
   Genes: CLO1313_RS06515_CDS_1
Subsystem: Glyoxylate and dicarboxylate metabolism

1. Alpha-Aminobutyryl histidine hydrolase, EC 3.4.13.3
   L Histidine + GABA => H2O + Homocarnosine  (cytosol_0)
   Genes: CLO1313_RS03625_CDS_1
Subsystem: Urea cycle and metabolism of amino groups

1. Rubredoxin oxidoreductase, EC 1.18.1.1, 1.18.1.3, 1.18.1.4
   H plus + NAD + 2 rdxr <=> NADH + 2 rdxo  (cytosol_0)
   Genes: CLO1313_RS10295_CDS_1
2. Ferredoxin : nadp reductase (NFN), EC 1.18.1.-
   H plus + 2 Reducedferredoxin + NADH + 2 NADP <=> 2 Oxidizedferredoxin + NAD + 2 NADPH  (cytosol_0)
   Genes: CLO1313_RS09340_CDS_1 or CLO1313_RS09345_CDS_1
Subsystem: Energy Metabolism

1. Calcium transport via ABC system, EC 3.6.3, 3.6.3.8
   H2O [cytosol_0] + ATP [cytosol_0] + Ca2 plus [extracellular space] => Phosphate [cytosol_0] + H plus [cytosol_0] + ADP [cytosol_0] + Ca2 plus [cytosol_0]
   Genes: CLO1313_RS09225_CDS_1 or CLO1313_RS02620_CDS_1
2. Thioredoxin reductase (NADPH), EC 1.8.1.9
   H plus + NADPH + trdox => NADP + trdrd  (cytosol_0)
   Genes: CLO1313_RS13290_CDS_1 or CLO1313_RS13385_CDS_1 or CLO1313_RS13285_CDS_1
Subsystem: Oxidative Phosphorylation

1. Farnesyltranstransferase, EC 2.5.1.29
   Isopentenyldiphosphate + Farnesyldiphosphate <=> PPi + H plus + Geranylgeranyl diphosphate  (cytosol_0)
   Genes: CLO1313_RS07040_CDS_1
Subsystem: Cholesterol metabolism

1. L-Aspartate-4-semialdehyde hydro-lyase (adding pyruvate and cyclizing), EC 4.2.1.52, 4.3.3.7
   Pyruvate + L Aspartate4 semialdehyde => 2 H2O + H plus + Dihydrodipicolinate  (cytosol_0)
   Genes: CLO1313_RS06370_CDS_1
Subsystem: L-lysine biosynthesis I

1. 3-sulfino-alanine transaminase, EC 2.6.1.1
   2 Oxoglutarate + 3 Sulfinoalanine <=> L Glutamate + 3 Sulfinopyruvate  (cytosol_0)
   Genes: CLO1313_RS07420_CDS_1 or CLO1313_RS09395_CDS_1 or CLO1313_RS01930_CDS_1 or CLO1313_RS08370_CDS_1
2. CYSOR, EC 1.8.1.6
   NAD + 2 L Cysteine <=> H plus + NADH + L Cystine  (cytosol_0)
   Genes: Unknown
Subsystem: Cysteine and methionine metabolism

1. Aldehyde dehydrogenase  indole 3 acetaldehyde  NAD, EC 1.2.1.3
   H2O + NAD + Indoleacetaldehyde <=> 2 H plus + NADH + Indoleacetate  (cytosol_0)
   Genes: CLO1313_RS14795_CDS_1
2. 5-Hydroxyindoleacetaldehyde:NAD+ oxidoreductase, EC 1.2.1.3
   H2O + NAD + 5 Hydroxyindoleacetaldehyde <=> 2 H plus + NADH + 5 Hydroxyindoleacetate  (cytosol_0)
   Genes: CLO1313_RS14795_CDS_1
Subsystem: Tryptophan metabolism

1. Spermine synthase, EC 2.5.1.16, 2.5.1.22
   S Adenosylmethioninamine + Spermidine <=> H plus + 5 Methylthioadenosine + Spermine  (cytosol_0)
   Genes: CLO1313_RS07720_CDS_1
Subsystem: Urea cycle/amino group metabolism

1. Acetolactate decarboxylase, EC 4.1.1.5
   H plus + ALCTT => CO2 + ACTN  (cytosol_0)
   Genes: Unknown
Subsystem: Carbohydrate Metabolism

1. ATP:pantetheine-4'-phosphate adenylyltransferase, EC 2.7.7.3
   ATP + Phosphopantetheine => PPi + Dephospho CoA  (cytosol_0)
   Genes: CLO1313_RS05015_CDS_1
Subsystem: Cofactor and Prosthetic Group Biosynthesis, Pantothenate and CoA Biosynthesis

1. Cephalosporin-C acetylhdrolase, EC 3.1.1.41
   H2O + Cephalosporin C => H plus + Acetate + Deacetylcephalosporin C  (cytosol_0)
   Genes: CLO1313_RS03130_CDS_1
2. acetyl-CoA:deacetylcephalosporin-C O-acetyltransferase, EC 2.3.1.175
   CoA + Cephalosporin C <=> Acetyl CoA + Deacetylcephalosporin C  (cytosol_0)
   Genes: Unknown
Subsystem: Penicillin and cephalosporin biosynthesis

1. Uroporphyrinogen III synthase, EC 4.2.1.75
   Hydroxymethylbilane => H2O + UroporphyrinogenIII  (cytosol_0)
   Genes: CLO1313_RS00590_CDS_1
2. Cob(I)yrinic acid a,c-diamide adenosyltransferase, EC 2.5.1.17
   H plus + ATP + CobIyrinate diamide => Triphosphate + Adenosyl cobyrinate diamide  (cytosol_0)
   Genes: CLO1313_RS06355_CDS_1
Subsystem: Porphyrin and chlorophyll metabolism

1. Phosphofructokinase (tagatose, CTP), EC 2.7.1.11
   CTP + D Tagatose 6 phosphate => H plus + CDP + D Tagatose 1 6 biphosphate  (cytosol_0)
   Genes: CLO1313_RS05090_CDS_1 or CLO1313_RS09485_CDS_1
Subsystem: Energy Production and Conversion

1. 4-Trimethylammoniobutanal:NAD+ 1-oxidoreductase, EC 1.2.1.3, 1.2.1.47
   H2O + NAD + 4 Trimethylammoniobutanal => 2 H plus + NADH + gamma butyrobetaine  (cytosol_0)
   Genes: CLO1313_RS14795_CDS_1
Subsystem: Lysine degradation

1. beta-D-Galactosyl-1,4-beta-D-glucosylceramide galactohydrolase, EC 3.2.1.23
   H2O + LacCer <=> Galactose + Glucocerebroside  (cytosol_0)
   Genes: CLO1313_RS14535_CDS_1
Subsystem: Sphingolipid metabolism

1. Phosphoribosylamine---glycine ligase, EC 6.3.4.13
   ATP + Glycine + 5 Phosphoribosylamine => Phosphate + H plus + ADP + GAR  (cytosol_0)
   Genes: CLO1313_RS05165_CDS_1
Subsystem: Purine metabolism (De novo)

1. 4'-Phosphopantothenate:L-cysteine ligase, EC 6.3.2.5
   ATP + L Cysteine + 4 phosphopantothenate => PPi + 2 H plus + AMP + R 4 Phosphopantothenoyl L cysteine  (cytosol_0)
   Genes: CLO1313_RS04825_CDS_1
Subsystem: CoA Biosynthesis

1. 6-pyruvoyltetrahydropterin synthase, EC 4.2.3.12
   7 8 Dihydroneopterin 3 triphosphate => Triphosphate + 6 Pyruvoyltetrahydropterin  (cytosol_0)
   Genes: CLO1313_RS03385_CDS_1
Subsystem: Tetrahydrobiopterin

1. Placeholder, EC 4.2.1.-
   4-Carboxy-4-hydroxy-2-oxoadipate <=> H2O + 4-Carboxy-2-hydroxy-cis,cis-muconate  (cytosol_0)
   Genes: CLO1313_RS15230_CDS_1 or CLO1313_RS01215_CDS_1 or CLO1313_RS14765_CDS_1
Subsystem: gallate degradation II

1. 6,7-Dimethyl-8-(1-D-ribityl)lumazine:6,7-dimethyl-8-(1-D-ribityl) lumazine 2,3-butanediyltransferase, EC 2.5.1.78
   4 1 D Ribitylamino 5 aminouracil + 3 4 dihydroxy 2 butanone4 phosphate => Phosphate + 2 H2O + 6 7 Dimethyl 8 1 D ribityllumazine  (cytosol_0)
   Genes: CLO1313_RS10770_CDS_1
Subsystem: Riboflavin metabolism

1. 3-Ketolactose galactohydrolase, EC 3.2.1.23
   H2O + 3-Ketolactose <=> D Glucose + 3-Keto-beta-D-galactose  (cytosol_0)
   Genes: CLO1313_RS14535_CDS_1
Subsystem: lactose degradation II

1. 3,4-Dihydroxyphenylethyleneglycol NAD+ oxidoreductase, EC 1.1.1.1
   NAD + 3 4 Dihydroxyphenylethyleneglycol <=> H plus + NADH + 3 4 Dihydroxymandelaldehyde  (cytosol_0)
   Genes: CLO1313_RS09095_CDS_1
Subsystem: Tyrosine metabolism

1. Cyanoglycoside glucohydrolase, EC 3.2.1.21
   H2O + Cyanoglycoside => D Glucose + Cyanohydrin  (cytosol_0)
   Genes: CLO1313_RS05115_CDS_1 or CLO1313_RS10225_CDS_1 or CLO1313_RS04225_CDS_1
Subsystem: Cyanoamino acid metabolism

1. Beta-D-Glucosyl-2-coumarinate glucohydrolase, EC 3.2.1.21
   H2O + beta D Glucosyl 2 coumarinate <=> D Glucose + 2 Coumarinate  (cytosol_0)
   Genes: CLO1313_RS05115_CDS_1 or CLO1313_RS10225_CDS_1 or CLO1313_RS04225_CDS_1
Subsystem: Stilbene, coumarine and lignin biosynthesis

1. R05078, EC 4.2.1.-
   Parapyruvate <=> H2O + 4-Methylene-2-oxoglutarate  (cytosol_0)
   Genes: CLO1313_RS15230_CDS_1 or CLO1313_RS01215_CDS_1 or CLO1313_RS14765_CDS_1
2. Enoyl CoA hydratase bacterial, EC 4.2.1.-
   H2O + 6-Carboxyhex-2-enoyl-CoA <=> 3 Hydroxypimelyl CoA  (cytosol_0)
   Genes: CLO1313_RS15230_CDS_1 or CLO1313_RS01215_CDS_1 or CLO1313_RS14765_CDS_1
Subsystem: Benzoate degradation

1. reduced ferredoxin:dinitrogen oxidoreductase (ATP-hydrolysing), EC 1.18.6.1
   16 H2O + 8 Reducedferredoxin + 16 ATP + N2 => 16 Phosphate + 6 H plus + H2 + 8 Oxidizedferredoxin + 2 NH3 + 16 ADP  (cytosol_0)
   Genes: CLO1313_RS11830_CDS_1 or CLO1313_RS11870_CDS_1 or CLO1313_RS11835_CDS_1
Subsystem: Respiration

1. 4-sulfomuconolactone sulfohydrolase, EC 3.1.1.-, 3.1.1.92
   H2O + 4-Sulfolactone <=> H plus + Sulfite + Maleylacetate  (cytosol_0)
   Genes: CLO1313_RS05460_CDS_1
2. cyclopropanecarboxylate:CoA ligase, EC 6.2.1.-
   ATP + CoA + Cyclopropanecarboxylate => Phosphate + ADP + Cyclopropanecarboxyl CoA  (cytosol_0)
   Genes: CLO1313_RS10635_CDS_1 or CLO1313_RS10090_CDS_1 or CLO1313_RS03505_CDS_1 or CLO1313_RS13085_CDS_1
Subsystem: Aminobenzoate degradation

1. 4-hydroxythreonine-4-phosphate dehydrogenase, EC 1.1.1.262
   NAD + 4 Phosphonooxy threonine <=> H plus + NADH + 2 Amino 3 oxo 4 phosphonooxybutyrate  (cytosol_0)
   Genes: CLO1313_RS06545_CDS_1
Subsystem: Cofactor biosynthesis: Vitamin B6

1. Adenosylcobinamide-phosphate synthase, EC 6.3.1.10
   ATP + R 1 Aminopropan 2 yl phosphate + Adenosylcobyric acid => Phosphate + H plus + ADP + Adenosyl cobinamide phosphate  (cytosol_0)
   Genes: CLO1313_RS03630_CDS_1
2. Adenosylcobinamide-phosphate synthase, EC 6.3.1.10
   ATP + Adenosylcobyric acid + 1 Aminopropan 2 ol => Phosphate + H plus + ADP + Adenosyl cobinamide  (cytosol_0)
   Genes: CLO1313_RS03630_CDS_1
Subsystem: Vitamins and Cofactor Biosynthesis

1. adenosylcobinamide kinase, EC 2.7.1.156
   GTP + Adenosyl cobinamide => H plus + GDP + Adenosyl cobinamide phosphate  (cytosol_0)
   Genes: CLO1313_RS03635_CDS_1
Subsystem: Vitamin B12 metabolism

1. S-adenosyl-L-methionine:caffeoyl-CoA 3-O-methyltransferase, EC 2.1.1.104
   S Adenosyl L methionine + 5 Hydroxyferuloyl CoA <=> H plus + S Adenosyl homocysteine + Sinapoyl CoA  (cytosol_0)
   Genes: CLO1313_RS06135_CDS_1
Subsystem: Phenylpropanoid biosynthesis

1. Ecgonine methyl esterase, EC 3.1.1.-
   H2O + Methyl ecgonine => Methanol + Ecgonine  (cytosol_0)
   Genes: CLO1313_RS05460_CDS_1
2. Pseudoecgonyl-CoA synthase, EC 6.2.1.-
   ATP + CoA + Pseudoecgonine => PPi + H plus + AMP + cpd09201  (cytosol_0)
   Genes: CLO1313_RS10635_CDS_1 or CLO1313_RS10090_CDS_1 or CLO1313_RS03505_CDS_1 or CLO1313_RS13085_CDS_1
Subsystem: Tropane, piperidine and pyridine alkaloid biosynthesis

1. 1,2-bis(4-hydroxyphenyl)-2-proponol reductase, EC 4.2.1.-
   1,2-Bis(4-hydroxyphenyl)-2-propanol <=> H2O + 4,4'-Dihydroxy-alpha-methylstilbene  (cytosol_0)
   Genes: CLO1313_RS15230_CDS_1 or CLO1313_RS01215_CDS_1 or CLO1313_RS14765_CDS_1
2. 4-hydroxyphenyl-4-hydroxybenzoate hydrolase, EC 3.1.1.-
   H2O + 4hp4hob <=> H plus + 4 Hydroxybenzoate + Quinol  (cytosol_0)
   Genes: CLO1313_RS05460_CDS_1
Subsystem: Bisphenol degradation

1. Adipate-CoA ligase, EC 6.2.1.-
   ATP + CoA + Adipate => PPi + AMP + Adipyl-CoA  (cytosol_0)
   Genes: CLO1313_RS10635_CDS_1 or CLO1313_RS10090_CDS_1 or CLO1313_RS03505_CDS_1 or CLO1313_RS13085_CDS_1
Subsystem: Caprolactam degradation

1. ThiS adenylyltransferase sulfur carrier protein, EC 2.7.7.73
   ATP + cpd28253 => PPi + cpd22312  (cytosol_0)
   Genes: CLO1313_RS08215_CDS_1 or CLO1313_RS00645_CDS_1
2. Cysteine desulfurase, EC 2.8.1.7
   L Cysteine + -Cys- => L Alanine + 3-disulfanylalanine residue  (cytosol_0)
   Genes: CLO1313_RS07595_CDS_1 or CLO1313_RS05835_CDS_1
Subsystem: Cofactor biosynthesis: Thiamine (B1)

1. UDP-glucuronate C-4'' decarboxylase, EC 1.1.1.305
   NAD + UDPglucuronate => CO2 + NADH + UDP 4 keto pyranose  (cytosol_0)
   Genes: Unknown
2. UDP-4''-ketopentose:UDP-4-amino-4-deoxy-L-arabinose aminotransferase, EC 2.6.1.87
   L Glutamate + UDP 4 keto pyranose => 2 Oxoglutarate + uridine 5 diphospho  (cytosol_0)
   Genes: CLO1313_RS14710_CDS_1
Subsystem: Lipopolysaccharide Biosynthesis / Recycling

1. very-long-chain 3-oxoacyl-CoA reductase, EC 1.1.1.330, 1.1.1.211, 1.1.1.-
   H plus + NADPH + 3 Oxostearoyl CoA => NADP + 3 Hydroxystearoyl CoA  (cytosol_0)
   Genes: CLO1313_RS06515_CDS_1 or CLO1313_RS11540_CDS_1
Subsystem: Fatty acid synthesis

1. 3-hydroxy-5-methylhex-4-enoyl-CoA hydro-lyase, EC 4.2.1.17
   H2O + (2E)-5-Methylhexa-2,4-dienoyl-CoA <=> 3-Hydroxy-5-methylhex-4-enoyl-CoA  (cytosol_0)
   Genes: CLO1313_RS11745_CDS_1
Subsystem: Geraniol degradation

1. D-ribose pyranase, EC 5.4.9.62
   Ribose <=> beta-D-Ribofuranose  (cytosol_0)
   Genes: CLO1313_RS09235_CDS_1
Subsystem: ribose phosphorylation

1. methanol:coenzyme M methyltransferase, EC 2.1.1.90, 2.1.1.-
   Methanol + CoM <=> H2O + Methyl CoM  (cytosol_0)
   Genes: CLO1313_RS01895_CDS_1
2. trimethylamine:coenzyme M methyltransferase, EC 2.1.1.-
   CoM + CH33N <=> Methyl CoM + CH32NH  (cytosol_0)
   Genes: CLO1313_RS01895_CDS_1 or CLO1313_RS01890_CDS_1 or CLO1313_RS01885_CDS_1
Subsystem: Methanogenesis

1. 5,10-methylenetetrahydromethanopterin:glycine hydroxymethyltransferase, EC 2.1.2.1
   L Serine + H4MPT <=> H2O + Glycine + 5 10 Methylenetetrahydromethanopterin  (cytosol_0)
   Genes: CLO1313_RS05865_CDS_1
Subsystem: Methane metabolism

1. Bidirectional [NiFe] Hydrogenase (Fe-H2), EC 1.12.1.3
   H2 + NADP <=> H plus + NADPH  (cytosol_0)
   Genes: CLO1313_RS07925_CDS_1 and CLO1313_RS11095_CDS_1 and CLO1313_RS12830_CDS_1 and CLO1313_RS12830_CDS_1 and CLO1313_RS02840_CDS_1
Subsystem: Hydrogen production

1. GTP dependent Phosphoglycerate kinase, EC 2.7.2.10
   GDP + 1 3 Bisphospho D glycerate => GTP + 3 Phosphoglycerate  (cytosol_0)
   Genes: CLO1313_RS10610_CDS_1
Subsystem: mixed acid fermentation

1. Fe2+:NAD+ oxidoreductase;, EC 1.16.1.7
   NADH + 2 fe3 => H plus + NAD + 2 Fe2 plus  (cytosol_0)
   Genes: Unknown
Subsystem: iron reduction and absorption

1. ADP:D-ribose-5-phosphate adenylyltransferase, EC 2.7.7.35
   ADP + ribose 5 phosphate => Phosphate + ADPribose  (cytosol_0)
   Genes: Unknown
Subsystem: Nucleotide sugar metabolism

1. Phenylpyruvate decarboxylase, EC 4.1.1.43, 4.1.1.-
   H plus + Phenylpyruvate => CO2 + alpha Tolualdehyde  (cytosol_0)
   Genes: Unknown
Subsystem: Aromatic Compounds Degradation, Phenylacetyl CoA Catabolom

1. UDP-glucose + D-Glucose 6-phosphate => UDP + Trehalose 6-phosphate, EC 2.4.1.15
   UDP glucose + D glucose 6 phosphate => UDP + Trehalose 6 phosphate  (cytosol_0)
   Genes: Unknown
Subsystem: Starch and sucrose metabolism

1. 3-oxoacyl-CoA synthase (18:0), EC 2.3.1.-, 2.3.1.199
   H plus + Malonyl CoA + Palmitoyl CoA => CO2 + CoA + 3 Oxostearoyl CoA  (cytosol_0)
   Genes: Unknown
Subsystem: Biosynthesis of unsaturated fatty acids

1. DAG Kinase, EC 2.7.1.107
   ATP + 1 2 Diacyl sn glycerol => ADP + cpd11422  (cytosol_0)
   Genes: Unknown
Subsystem: Cell Wall/Membrane/Envelope Metabolism

1. Glycerol-3-phosphate cytidylyltransferase, EC 2.7.7.39
   CTP + Glycerol 3 phosphate => PPi + CDPglycerol  (cytosol_0)
   Genes: Unknown
Subsystem: Teichoic acid biosynthesis

1. ATP maintenance requirement, EC 3.6.1.15, 3.6.1.3, 3.6.1.5
   H2O + ATP => Phosphate + H plus + ADP  (cytosol_0)
   Genes: Unknown
Subsystem: Biomass and maintenance functions

1. Inorganic diphosphatase (sodium translocating), EC 3.6.1.1
   2 Phosphate [cytosol_0] + H plus [cytosol_0] + Na plus [extracellular space] => H2O [cytosol_0] + PPi [cytosol_0] + Na plus [cytosol_0]
   Genes: CLO1313_RS04240_CDS_1
Subsystem: (aminomethyl)phosphonate degradation

1. Phosphofructokinase (s7p)
   PPi + Sedoheptulose7 phosphate => Phosphate + H plus + Sedoheptulose 1 7 bisphosphate  (cytosol_0)
   Genes: CLO1313_RS05090_CDS_1
Subsystem: sedoheptulose bisphosphate bypass

1. inorganic phosphate transporter
   H plus [extracellular space] + Phosphate [extracellular space] => Phosphate [cytosol_0] + H plus [cytosol_0]
   Genes: CLO1313_RS02825_CDS_1
Subsystem: Transport of unknown mechanism